Nicotinate and nicotinamide metabolism in Sphingomonas sp. Leaf357
Subsystem of Sphingomonas_sp__Leaf357_SEED_model (roschlec/phdproject), a genome-scale metabolic model of Sphingomonas sp. Leaf357. It holds 11 reactions and 11 genes.
The model file names no subsystems; reactions are grouped by the subsystem or pathway that their identifiers have in BiGG, VMH, KEGG or MetaCyc, so a group may be only a fragment of its pathway.

- NAD + NADPH ⇌ NADH + NADP in the cytosol_0. NADPH:NAD+ oxidoreductase (B-specific) (EC 1.6.1.1, 1.6.1.2, 1.6.1.3), encoded by (fig|1736350.4.peg.122 or fig|1736350.4.peg.126) or fig|1736350.4.peg.121.
- ATP + N-Ribosylnicotinamide ⇌ ADP + H+ + Nicotinamide ribonucleotide in the cytosol_0. ATP:N-ribosylnicotinamide 5'-phosphotransferase (EC 2.7.1.22), encoded by fig|1736350.4.peg.1811 or fig|1736350.4.peg.1419.
- ATP + Nicotinamide ribonucleotide ⇌ NAD + PPi in the cytosol_0. ATP:nicotinamide-nucleotide adenylyltransferase (EC 2.7.7.1, 2.7.7.18), encoded by fig|1736350.4.peg.3090.
- ATP + NAD ⇌ NADP + ADP + H+ in the cytosol_0. ATP:NAD+ 2'-phosphotransferase (EC 2.7.1.23), encoded by fig|1736350.4.peg.2002.
- O2 + L-Aspartate → H2O2 + H+ + Iminoaspartate in the cytosol_0. L aspartate oxygen oxidoreductase (EC 1.4.3.16), encoded by fig|1736350.4.peg.394.
- Glycerone-phosphate + Iminoaspartate → 2 H2O + Phosphate + Quinolinate in the cytosol_0. glycerone phosphate iminosuccinate alkyltransferase cyclizing (EC 2.5.1.72), encoded by fig|1736350.4.peg.1854.
- H+ + PRPP + Quinolinate → CO2 + PPi + Nicotinate ribonucleotide in the cytosol_0. Nicotinate nucleotide pyrophosphate phosphoribosyltransferase carboxylating (EC 2.4.2.19), encoded by fig|1736350.4.peg.2811.
- ATP + Nicotinate ribonucleotide ⇌ PPi + Deamido-NAD in the cytosol_0. ATP:nicotinamide-nucleotide adenylyltransferase (EC 2.7.7.1, 2.7.7.18), encoded by fig|1736350.4.peg.3090 or fig|1736350.4.peg.3090.
- H2O + ATP + L-Glutamine + Deamido-NAD → NAD + PPi + AMP + L-Glutamate + 2 H+ in the cytosol_0. Deamido-NAD+:L-glutamine amido-ligase (AMP-forming) (EC 6.3.5.1), encoded by fig|1736350.4.peg.1870.
- ATP + NH3 + Deamido-NAD → NAD + PPi + AMP + 2 H+ in the cytosol_0. deamido NAD ammonia ligase AMP forming (EC 6.3.1.5, 6.3.5.1), encoded by fig|1736350.4.peg.1870.
- PRPP + Niacin → Nicotinate ribonucleotide + PPi in the cytosol_0. Nicotinate D ribonucleotide diphosphate phosphoribosyltransferase (EC 2.4.2.11), encoded by unknown gene.